Fructose and mannose metabolism in an organism or community that the file does not name
Subsystem of SRR9221952.asm1 (Gibbons-Lab/2021_microbiome_course_data), a genome-scale metabolic model of an organism or community that the file does not name. It holds 9 reactions and 6 genes.
The model file names no subsystems; reactions are grouped by the subsystem or pathway that their identifiers have in BiGG, VMH, KEGG or MetaCyc, so a group may be only a fragment of its pathway.

1. A6PAG
   ATP + D-Galactose → ADP + D-Galactose 6-phosphate + H+  (cytosol)
   Genes: k141_252_3

2. A6PAG2
   ATP + Beta D-Galactose → ADP + D-Galactose 6-phosphate + H+  (cytosol)
   Genes: k141_252_3

3. ABFPT2
   ATP + Beta-D-fructose → ADP + D-Fructose 6-phosphate + H+  (cytosol)

4. CD6P
   CTP + D-Fructose 6-phosphate → CDP + D-Fructose 1,6-bisphosphate + H+  (cytosol)
   Genes: k141_149_12

5. ID6P
   D-Fructose 6-phosphate + ITP → D-Fructose 1,6-bisphosphate + H+ + IDP  (cytosol)
   Genes: k141_149_12

6. UTP:D-fructose-6-phosphate 1-phosphotransferase EC:2.7.1.11 (r0191)
   D-Fructose 6-phosphate + UTP → D-Fructose 1,6-bisphosphate + H+ + UDP  (cytosol)
   Genes: k141_149_12

7. D Fructose 1 phosphate D glyceraldehyde 3 phosphate lyase (FBA2), EC 4.1.2.13
   D-Fructose 1-phosphate ⇌ Dihydroxyacetone phosphate + D-Glyceraldehyde  (cytosol)
   Genes: k141_1202_150 or k141_409_13

8. Mannose 1 phosphate guanylyltransferase (MAN1PT), EC 2.7.7.13
   GTP + H+ + D-Mannose 1-phosphate → GDP-D-mannose + Diphosphate  (cytosol)
   Genes: k141_712_9

9. D sorbitol dehydrogenase  D fructose producing (SBTD_D2), EC 1.1.1.14, 1.1.1.15
   NAD+ + D-Sorbitol → D-Fructose + H+ + NADH  (cytosol)
   Genes: k141_97_68

Genes: k141_252_3, k141_149_12, k141_1202_150, k141_409_13, k141_712_9, k141_97_68